EMBL GEMs Propionibacterium acidifaciens DSM 21887: Citric Acid Cycle
Organism: Propionibacterium acidifaciens DSM 21887
8 reactions and 8 genes.
The model file names no subsystems; reactions are grouped by the subsystem or pathway that their identifiers have in BiGG, VMH, KEGG or MetaCyc, so a group may be only a fragment of its pathway.

reaction | equation | compartment | EC | gene rule | PMID
Oxoglutarate dehydrogenase (dihydrolipoamide S-succinyltransferase) | CoA + S Succinyldihydrolipoamide → Succinyl-CoA + Dihydrolipoamide | cytosol | 2.3.1.61 | WP_028707043.1 | -
Fumarase | Fumarate + H2O ⇌ L-Malate | cytosol | 4.2.1.2 | WP_028706996.1 | -
Malate dehydrogenase | L-Malate + NAD+ ⇌ H+ + NADH + Oxaloacetate | cytosol | 1.1.1.37 | WP_021798797.1 or WP_028707013.1 or WP_051245843.1 | -
Citrate synthase | Acetyl-CoA + H2O + Oxaloacetate → Citrate + CoA + H+ | cytosol | 2.3.3.3 | WP_028706304.1 | -
Aconitase | Citrate ⇌ Isocitrate | cytosol | 4.2.1.3 | WP_028706622.1 | -
Aconitase (half-reaction B, Isocitrate hydro-lyase) | Cis-Aconitate + H2O ⇌ Isocitrate | cytosol | 4.2.1.3 | WP_028706622.1 | -
Isocitrate dehydrogenase (NADP) | Isocitrate + NADP+ ⇌ 2-Oxoglutarate + CO2 + NADPH | cytosol | 1.1.1.42 | WP_028706442.1 | -
Aconitase (half-reaction A, Citrate hydro-lyase) | Citrate ⇌ Cis-Aconitate + H2O | cytosol | 4.2.1.3 | WP_028706622.1 | -